# Cardiolipin Biosynthesis CL(a-13:0/i-14:0/15:0/i-21:0) (PW591266)

Organism: Bos taurus
Category: Metabolic
Propagated by homology from PW396932

## Description
Cardiolipin (CL) is an important component of the inner mitochondrial membrane where it constitutes about 20% of the total lipid composition. It is essential for the optimal function of numerous enzymes that are involved in mitochondrial energy metabolism (Wikipedia). Cardiolipin biosynthesis occurs mainly in the mitochondria, but there also exists an alternative synthesis route for CDP-diacylglycerol that takes place in the endoplasmic reticulum. This second route may supplement this pathway. All membrane-localized enzymes are coloured dark green in the image. First, dihydroxyacetone phosphate (or glycerone phosphate) from glycolysis is used by the cytosolic enzyme glycerol-3-phosphate dehydrogenase [NAD(+)] to synthesize sn-glycerol 3-phosphate. Second, the mitochondrial outer membrane enzyme glycerol-3-phosphate acyltransferase esterifies an acyl-group to the sn-1 position of sn-glycerol 3-phosphate to form 1-acyl-sn-glycerol 3-phosphate (lysophosphatidic acid or LPA). Third, the enzyme 1-acyl-sn-glycerol-3-phosphate acyltransferase converts LPA into phosphatidic acid (PA or 1,2-diacyl-sn-glycerol 3-phosphate) by esterifying an acyl-group to the sn-2 position of the glycerol backbone. PA is then transferred to the inner mitochondrial membrane to continue cardiolipin synthesis. Fourth, magnesium-dependent phosphatidate cytidylyltransferase catalyzes the conversion of PA into CDP-diacylglycerol. Fifth, CDP-diacylglycerol--glycerol-3-phosphate 3-phosphatidyltransferase synthesizes phosphatidylglycerophosphate (PGP). Sixth, phosphatidylglycerophosphatase and protein-tyrosine phosphatase dephosphorylates PGP to form phosphatidylglycerol (PG). Last, cardiolipin synthase catalyzes the synthesis of cardiolipin by transferring a phosphatidyl group from a second CDP-diacylglycerol to PG. It requires a divalent metal cation cofactor.

## Proteins
Glycerol-3-phosphate dehydrogenase [NAD(+)], cytoplasmic (GPD1, Q5EA88); Glycerol-3-phosphate dehydrogenase [NAD(+)], cytoplasmic (GPD1, Q2HJE6); Phosphatidate cytidylyltransferase 2 (CDS2, A0JNC1); CDP-diacylglycerol--glycerol-3-phosphate 3-phosphatidyltransferase, mitochondrial (PGS1, Q2KJ28); Glycerol-3-phosphate acyltransferase; 1-Acyl-sn-glycerol-3-phosphate acyltransferase epsilon; Phosphatidylglycerophosphatase and protein-tyrosine phosphatase 1; Cardiolipin synthase

## Genes in the diagram
GPAM, AGPAT4, PTPMT1, CRLS1

## Metabolites
Anteisotridecanoyl-CoA; CDP-DG(a-13:0/i-14:0); Coenzyme A; Cytidine monophosphate; Cytidine triphosphate; Dihydroxyacetone phosphate; Glycerol 3-phosphate; Hydrogen Ion; Isotetradecanoyl-CoA; LysoPA(a-13:0/0:0); NAD; NADH; PA(a-13:0/i-14:0); PG(16:0/16:0); PGP(a-13:0/i-14:0); Phosphate; Pyrophosphate; Water

## Reactions among these elements
1. Dihydroxyacetone phosphate + NADH => Glycerol 3-phosphate + NAD; catalysed by Glycerol-3-phosphate dehydrogenase [NAD(+)], cytoplasmic (GPD1)
2. Anteisotridecanoyl-CoA + Glycerol 3-phosphate => Coenzyme A + LysoPA(a-13:0/0:0); catalysed by Glycerol-3-phosphate acyltransferase
3. LysoPA(a-13:0/0:0) + Isotetradecanoyl-CoA => PA(a-13:0/i-14:0) + Coenzyme A; catalysed by 1-Acyl-sn-glycerol-3-phosphate acyltransferase epsilon
4. Cytidine triphosphate + PA(a-13:0/i-14:0) => Pyrophosphate + CDP-DG(a-13:0/i-14:0); catalysed by Phosphatidate cytidylyltransferase 2
5. CDP-DG(a-13:0/i-14:0) + Glycerol 3-phosphate => PGP(a-13:0/i-14:0) + Cytidine monophosphate; catalysed by CDP-diacylglycerol--glycerol-3-phosphate 3-phosphatidyltransferase, mitochondrial